Glyoxylate and dicarboxylate metabolism in an organism or community that the file does not name
Subsystem of Pseudomonas_E_iridis_S13_bc10__testmultiplegenomes_RAST_fbamodel_SEED_model (TheMEMOLab/SalmonMicrobialGenomeAtlas_SMGA), a genome-scale metabolic model of an organism or community that the file does not name. It holds 14 reactions and 23 genes.
The model file names no subsystems; reactions are grouped by the subsystem or pathway that their identifiers have in BiGG, VMH, KEGG or MetaCyc, so a group may be only a fragment of its pathway.

1. isocitrate glyoxylate lyase succinate forming (rxn00336_c0), EC 4.1.3.1
   Isocitrate → Succinate + Glyoxalate  (cytosol_0)
   Genes: Pseudomonas_E_iridis_S13_bc10__testmultiplegenomes.RAST.CDS.885

2. Glycolate:NADP+ oxidoreductase (rxn00324_c0), EC 1.1.1.26, 1.1.1.79
   NADPH + Glyoxalate + H+ → NADP + Glycolate  (cytosol_0)
   Genes: Pseudomonas_E_iridis_S13_bc10__testmultiplegenomes.RAST.CDS.3515 or Pseudomonas_E_iridis_S13_bc10__testmultiplegenomes.RAST.CDS.3515

3. Glycolate oxygen 2 oxidoreductase (rxn00333_c0), EC 1.1.3.15
   O2 + Glycolate → H2O2 + Glyoxalate  (cytosol_0)
   Genes: Pseudomonas_E_iridis_S13_bc10__testmultiplegenomes.RAST.CDS.2199

4. Glycolate:NAD+ oxidoreductase (rxn00512_c0), EC 1.1.1.26, 1.1.1.29, 1.1.99.14
   NADH + Glyoxalate + H+ → NAD + Glycolate  (cytosol_0)
   Genes: Pseudomonas_E_iridis_S13_bc10__testmultiplegenomes.RAST.CDS.3515

5. glyoxylate carboxy lyase dimerizing tartronate semialdehyde forming (rxn00010_c0), EC 4.1.1.47
   2 Glyoxalate + H+ → CO2 + Tartronate semialdehyde  (cytosol_0)
   Genes: Pseudomonas_E_iridis_S13_bc10__testmultiplegenomes.RAST.CDS.2853

6. Glycerate NAD plus oxidoreductase (rxn01280_c0), EC 1.1.1.60
   NAD + Glycerate ⇌ NADH + H+ + Tartronate semialdehyde  (cytosol_0)
   Genes: Pseudomonas_E_iridis_S13_bc10__testmultiplegenomes.RAST.CDS.2855

7. hydroxypyruvate aldose ketose isomerase (rxn01015_c0), EC 5.3.1.22
   Hydroxypyruvate ⇌ Tartronate semialdehyde  (cytosol_0)
   Genes: Pseudomonas_E_iridis_S13_bc10__testmultiplegenomes.RAST.CDS.2854

8. Glycerate NADP plus oxidoreductase (rxn01281_c0), EC 1.1.1.60
   NADP + Glycerate ⇌ NADPH + H+ + Tartronate semialdehyde  (cytosol_0)
   Genes: Pseudomonas_E_iridis_S13_bc10__testmultiplegenomes.RAST.CDS.2855

9. 4 hydroxy 2 oxoglutarate glyoxylate lyase pyruvate forming (rxn00328_c0), EC 4.1.3.16, 4.1.3.42
   4-Hydroxy-2-oxoglutarate ⇌ Pyruvate + Glyoxalate  (cytosol_0)
   Genes: Pseudomonas_E_iridis_S13_bc10__testmultiplegenomes.RAST.CDS.131 and Pseudomonas_E_iridis_S13_bc10__testmultiplegenomes.RAST.CDS.131

10. hydrogen-peroxide:hydrogen-peroxide oxidoreductase (rxn00006_c0), EC 1.11.1.21, 1.11.1.6
   2 H2O + O2 → 2 H2O2  (cytosol_0)
   Genes: Pseudomonas_E_iridis_S13_bc10__testmultiplegenomes.RAST.CDS.2011 or (Pseudomonas_E_iridis_S13_bc10__testmultiplegenomes.RAST.CDS.5383 or Pseudomonas_E_iridis_S13_bc10__testmultiplegenomes.RAST.CDS.5205) or Pseudomonas_E_iridis_S13_bc10__testmultiplegenomes.RAST.CDS.4377

11. 10-Formyltetrahydrofolate amidohydrolase (rxn00691_c0), EC 3.5.1.10
   H2O + 10-Formyltetrahydrofolate → Formate + H+ + Tetrahydrofolate  (cytosol_0)
   Genes: Pseudomonas_E_iridis_S13_bc10__testmultiplegenomes.RAST.CDS.51 or Pseudomonas_E_iridis_S13_bc10__testmultiplegenomes.RAST.CDS.5032

12. Formate:NAD+ oxidoreductase (rxn00371_c0), EC 1.17.1.9, 1.2.1.2
   NAD + Formate → NADH + CO2  (cytosol_0)
   Genes: Pseudomonas_E_iridis_S13_bc10__testmultiplegenomes.RAST.CDS.1714 or (Pseudomonas_E_iridis_S13_bc10__testmultiplegenomes.RAST.CDS.1716 or Pseudomonas_E_iridis_S13_bc10__testmultiplegenomes.RAST.CDS.1717) or Pseudomonas_E_iridis_S13_bc10__testmultiplegenomes.RAST.CDS.4203 or Pseudomonas_E_iridis_S13_bc10__testmultiplegenomes.RAST.CDS.1715

13. L-Glutamate:ferredoxin oxidoreductase (transaminating) (rxn12822_c0), EC 1.4.7.1
   2-Oxoglutarate + L-Glutamine + 2 H+ + 2 Reducedferredoxin → 2 L-Glutamate + 2 Oxidizedferredoxin  (cytosol_0)
   Genes: Pseudomonas_E_iridis_S13_bc10__testmultiplegenomes.RAST.CDS.5739

14. 2-Phosphoglycolate phosphohydrolase (rxn00980_c0), EC 3.1.3.18
   H2O + 2-Phosphoglycolate → Phosphate + Glycolate  (cytosol_0)
   Genes: (Pseudomonas_E_iridis_S13_bc10__testmultiplegenomes.RAST.CDS.5138 or Pseudomonas_E_iridis_S13_bc10__testmultiplegenomes.RAST.CDS.4348) or Pseudomonas_E_iridis_S13_bc10__testmultiplegenomes.RAST.CDS.411 or Pseudomonas_E_iridis_S13_bc10__testmultiplegenomes.RAST.CDS.411 or Pseudomonas_E_iridis_S13_bc10__testmultiplegenomes.RAST.CDS.326